Pathway: Biosynthesis of secondary metabolites - Streptomyces xanthii (part 2 of 3)
KEGG pathway sxn01110
Organism: Streptomyces xanthii (Prokaryotes > Bacteria > Actinomycetota > Streptomyces)
Derived from the reference map by orthology, which does not show that the pathway is active here.

[dTDP-D-forosamine biosynthesis (module M00802, partly present)]
1) dTDP-4-oxo-6-deoxy-D-glucose <=> dTDP-3,4-dioxo-2,6-dideoxy-D-glucose. dTDP-4-oxo-6-deoxy-D-glucose <=> dTDP-3,4-dioxo-2,6-dideoxy-D-glucose + H2O (R05518, EC 4.2.1.159). Catalysed by dTDP-4-dehydro-6-deoxy-alpha-D-glucopyranose 2,3-dehydratase: IAG42_36010.
2) dTDP-3,4-dioxo-2,6-dideoxy-D-glucose <=> dTDP-4-oxo-2,6-dideoxy-D-glucose. dTDP-3,4-dioxo-2,6-dideoxy-D-glucose + NADPH + H+ <=> dTDP-4-oxo-2,6-dideoxy-D-glucose + NADP+ (R05526, EC 1.1.1.384). Catalysed by dTDP-3,4-didehydro-2,6-dideoxy-alpha-D-glucose 3-reductase: IAG42_36055.
3) dTDP-4-oxo-2,6-dideoxy-D-glucose <=> dTDP-4-oxo-2,3,6-trideoxy-D-glucose. dTDP-4-oxo-2,6-dideoxy-D-glucose + Reduced ferredoxin + H+ <=> dTDP-4-oxo-2,3,6-trideoxy-D-glucose + H2O + Oxidized ferredoxin (R08930, EC 4.2.1.164). Catalysed by dTDP-4-dehydro-2,6-dideoxy-D-glucose 3-dehydratase: rfbH (IAG42_36075).
4) dTDP-4-oxo-2,3,6-trideoxy-D-glucose <=> dTDP-4-amino-2,3,4,6-tetradeoxy-D-glucose. Reaction R08931. No gene is listed for this step.
5) dTDP-4-amino-2,3,4,6-tetradeoxy-D-glucose <=> dTDP-D-forosamine. Reaction R08932. No gene is listed for this step.

[Ergothioneine biosynthesis, bacteria, histidine => ergothioneine (module M01062, partly present)]
1) L-Glutamate + L-Cysteine => gamma-L-Glutamyl-L-cysteine. ATP + L-Glutamate + L-Cysteine <=> ADP + Orthophosphate + gamma-L-Glutamyl-L-cysteine (R00894, EC 6.3.2.2). Catalysed by glutamate---cysteine ligase: egtA (IAG42_04095).
2) New starting compound: L-Histidine => Hercynine. L-Histidine + 3 S-Adenosyl-L-methionine + H+ <=> Hercynine + 3 S-Adenosyl-L-homocysteine (R01169, EC 2.1.1.44). Catalysed by L-histidine Nalpha-methyltransferase: egtD (IAG42_04110).
3) gamma-L-Glutamyl-L-cysteine + Hercynine => gamma-L-Glutamyl-S-(hercyn-2-yl)-L-cysteine S-oxide. Hercynine + gamma-L-Glutamyl-L-cysteine + Oxygen <=> gamma-L-Glutamyl-S-(hercyn-2-yl)-L-cysteine S-oxide + H2O (R11013, EC 1.14.99.50). Catalysed by gamma-glutamyl hercynylcysteine S-oxide synthase: IAG42_04100.
4) gamma-L-Glutamyl-S-(hercyn-2-yl)-L-cysteine S-oxide => S-(Hercyn-2-yl)-L-cysteine S-oxide. gamma-L-Glutamyl-S-(hercyn-2-yl)-L-cysteine S-oxide + H2O <=> S-(Hercyn-2-yl)-L-cysteine S-oxide + L-Glutamate (R11021, EC 3.5.1.118). Catalysed by gamma-glutamyl hercynylcysteine S-oxide hydrolase: egtC (IAG42_04105).
5) S-(Hercyn-2-yl)-L-cysteine S-oxide => Ergothioneine. Reaction R11023. No gene is listed for this step.

[Further reactions]
3-Oxo-OPC8-CoA <=> OPC6-CoA. OPC6-CoA + Acetyl-CoA <=> CoA + 3-Oxo-OPC8-CoA (R07891, EC 2.3.1.16). Catalysed by acetyl-CoA acyltransferase: IAG42_08060, IAG42_25075, IAG42_30465.
3-Oxo-OPC6-CoA <=> OPC4-CoA. OPC4-CoA + Acetyl-CoA <=> CoA + 3-Oxo-OPC6-CoA (R07895, EC 2.3.1.16). Catalysed by acetyl-CoA acyltransferase: IAG42_08060, IAG42_25075, IAG42_30465.
3-Oxo-OPC4-CoA <=> (+)-7-Isojasmonic acid CoA. (+)-7-Isojasmonic acid CoA + Acetyl-CoA <=> CoA + 3-Oxo-OPC4-CoA (R07899, EC 2.3.1.16). Catalysed by acetyl-CoA acyltransferase: IAG42_08060, IAG42_25075, IAG42_30465.
Geranylgeranyl diphosphate <=> Prephytoene diphosphate. 2 Geranylgeranyl diphosphate <=> Diphosphate + Prephytoene diphosphate (R02065, EC 2.5.1.32). Catalysed by 15-cis-phytoene synthase: hpnD (IAG42_05335).
Prephytoene diphosphate <=> 15-cis-Phytoene. Prephytoene diphosphate <=> Diphosphate + 15-cis-Phytoene (R04218, EC 2.5.1.32). Catalysed by 15-cis-phytoene synthase: hpnD.
Acetyl-CoA <=> Acetoacetyl-CoA. 2 Acetyl-CoA <=> CoA + Acetoacetyl-CoA (R00238, EC 2.3.1.16, 2.3.1.9). Catalysed by acetyl-CoA C-acetyltransferase: IAG42_05500, IAG42_10905, IAG42_14870, IAG42_20940, IAG42_24925, IAG42_26570, IAG42_32550; acetyl-CoA acyltransferase: IAG42_08060, IAG42_25075, IAG42_30465.
trans-Anhydromevalonate 5-phosphate <=> Isopentenyl phosphate. trans-Anhydromevalonate 5-phosphate <=> Isopentenyl phosphate + CO2 (R12895, EC 4.1.1.126). Catalysed by flavin prenyltransferase: IAG42_14915.
Chorismate <=> 2-Amino-2-deoxyisochorismate. 2-Amino-2-deoxyisochorismate + L-Glutamate <=> Chorismate + L-Glutamine (R08956, EC 2.6.1.86). Catalysed by 2-amino-4-deoxychorismate synthase: IAG42_26030.
(1R,6R)-6-Hydroxy-2-succinylcyclohexa-2,4-diene-1-carboxylate <=> 2-Succinylbenzoate. 2-Succinylbenzoate + H2O <=> (1R,6R)-6-Hydroxy-2-succinylcyclohexa-2,4-diene-1-carboxylate (R04031, EC 4.2.1.113). Catalysed by o-succinylbenzoate synthase: menC (IAG42_32190).
2-Phosphoglycolate <=> Glycolate. 2-Phosphoglycolate + H2O <=> Glycolate + Orthophosphate (R01334, EC 3.1.3.18). Catalysed by phosphoglycolate phosphatase: IAG42_15775.
Glycolate + Oxygen <=> Glyoxylate + Hydrogen peroxide (R00475, EC 1.1.3.15). Catalysed by glycolate dehydrogenase FAD-linked subunit: IAG42_21775.
Hydrogen peroxide <=> Oxygen. 2 Hydrogen peroxide <=> Oxygen + 2 H2O (R00009, EC 1.11.1.6). Catalysed by catalase: IAG42_00450, IAG42_07035.
Glycine <=> L-Serine. 5,10-Methylenetetrahydrofolate + Glycine + H2O <=> Tetrahydrofolate + L-Serine (R00945, EC 2.1.2.1). Catalysed by glycine hydroxymethyltransferase: IAG42_07470, IAG42_10495, IAG42_11090, IAG42_13540.
Glycine <=> Ammonia. Glycine + Tetrahydrofolate + NAD+ <=> 5,10-Methylenetetrahydrofolate + Ammonia + CO2 + NADH + H+ (R01221, EC 1.4.1.27). Catalysed by glycine cleavage system P protein (glycine dehydrogenase): gcvP (IAG42_30225); glycine cleavage system P protein (glycine dehydrogenase) subunit 1: gcvPA (IAG42_05785); glycine cleavage system P protein (glycine dehydrogenase) subunit 2: gcvPB (IAG42_05790); dihydrolipoyl dehydrogenase: lpdA (IAG42_04755), lpdA (IAG42_25740); glycine cleavage system T protein (aminomethyltransferase): gcvT (IAG42_10485); glycine cleavage system H protein: gcvH (IAG42_10490).
L-Prolyl-[pcp] <=> Pyrrole-2-carbonyl-[pcp]. L-Prolyl-[pcp] + 2 Electron-transferring flavoprotein <=> Pyrrole-2-carbonyl-[pcp] + 2 Reduced electron-transferring flavoprotein (R06747, EC 1.3.8.14). Catalysed by L-prolyl-PCP dehydrogenase: IAG42_36785.
Demethylmenaquinol <=> Menaquinol. Demethylmenaquinol + S-Adenosyl-L-methionine <=> Menaquinol + S-Adenosyl-L-homocysteine (R09736, EC 2.1.1.163). Catalysed by demethylmenaquinone methyltransferase / 2-methoxy-6-polyprenyl-1,4-benzoquinol methylase: IAG42_14790.
4-Hydroxybenzoate + all-trans-Polyprenyl diphosphate <=> 4-Hydroxy-3-polyprenylbenzoate. all-trans-Polyprenyl diphosphate + 4-Hydroxybenzoate <=> 4-Hydroxy-3-polyprenylbenzoate + Diphosphate (R05000, EC 2.5.1.39). Catalysed by 4-hydroxybenzoate polyprenyltransferase: IAG42_14955.
4-Hydroxy-3-polyprenylbenzoate <=> 2-Polyprenylphenol. 2-Polyprenylphenol + CO2 <=> 4-Hydroxy-3-polyprenylbenzoate (R04985, EC 4.1.1.98). Catalysed by 4-hydroxy-3-polyprenylbenzoate decarboxylase: IAG42_14960; flavin prenyltransferase: IAG42_14915.
2-Methoxy-6-all-trans-polyprenyl-1,4-benzoquinol <=> 5-Methoxy-2-methyl-3-(all-trans-polyprenyl)benzene-1,4-diol. S-Adenosyl-L-methionine + 2-Methoxy-6-all-trans-polyprenyl-1,4-benzoquinol <=> S-Adenosyl-L-homocysteine + 5-Methoxy-2-methyl-3-(all-trans-polyprenyl)benzene-1,4-diol (R09737, EC 2.1.1.201). Catalysed by demethylmenaquinone methyltransferase / 2-methoxy-6-polyprenyl-1,4-benzoquinol methylase: IAG42_14790.
Pretetramid <=> 6-Methylpretetramide. S-Adenosyl-L-methionine + Pretetramid <=> S-Adenosyl-L-homocysteine + 6-Methylpretetramide (R09189, EC 2.1.1.-). Catalysed by C-methyltransferase: IAG42_06660.
6-Methylpretetramide <=> 4-Hydroxy-6-methylpretetramide. 6-Methylpretetramide + NADPH + Oxygen + H+ <=> 4-Hydroxy-6-methylpretetramide + NADP+ + H2O (R05463, EC 1.14.13.232). Catalysed by 6-methylpretetramide 4-monooxygenase: IAG42_36405.
4-Hydroxy-6-methylpretetramide <=> 4-Keto-anhydrotetracycline. 4-Hydroxy-6-methylpretetramide + NADPH + Oxygen + H+ <=> 4-Keto-anhydrotetracycline + NADP+ + H2O (R05462, EC 1.14.13.233). Catalysed by 6-methylpretetramide 4-monooxygenase / 4-hydroxy-6-methylpretetramide 12a-monooxygenase: IAG42_36430.
D-Fructose 6-phosphate <=> D-Mannose 6-phosphate. D-Mannose 6-phosphate <=> D-Fructose 6-phosphate (R00772, EC 5.3.1.8). Catalysed by mannose-6-phosphate isomerase: manA (IAG42_21270).
D-Mannose 6-phosphate <=> D-Mannose 1-phosphate (R01818, EC 5.4.2.8). Catalysed by phosphomannomutase: IAG42_13115, IAG42_21255; mannose-1-phosphate guanylyltransferase / phosphomannomutase: IAG42_30175.
D-Mannose 1-phosphate <=> GDP-mannose. GTP + D-Mannose 1-phosphate <=> Diphosphate + GDP-mannose (R00885, EC 2.7.7.13). Catalysed by mannose-1-phosphate guanylyltransferase: IAG42_21200; mannose-1-phosphate guanylyltransferase / phosphomannomutase: IAG42_30175.
L-Galactose <=> L-Galactono-1,4-lactone. L-Galactose + NAD+ <=> L-Galactono-1,4-lactone + NADH + H+ (R07675, EC 1.1.1.122). Catalysed by D-threo-aldose 1-dehydrogenase: IAG42_00250, IAG42_04340, IAG42_25470, IAG42_31250.
Anthranilate <=> Anthraniloyl-CoA. ATP + Anthranilate + CoA <=> AMP + Diphosphate + Anthraniloyl-CoA (R00982, EC 6.2.1.32). Catalysed by 2-aminobenzoate-CoA ligase: IAG42_08185.
Anthraniloyl-CoA <=> 2-Methylquinolin-4-ol. Anthraniloyl-CoA + 2 Malonyl-CoA <=> 2-Methylquinolin-4-ol + 3 CO2 + 3 CoA (R12049, EC 2.3.1.-). Catalysed by acyl carrier protein: IAG42_24580.
Indoleglycerol phosphate <=> Indole. Indoleglycerol phosphate <=> Indole + D-Glyceraldehyde 3-phosphate (R02340, EC 4.2.1.20). Catalysed by tryptophan synthase alpha chain: IAG42_26460, trpA; tryptophan synthase beta chain: trpB.
L-Methionine <=> S-Adenosyl-L-methionine. Orthophosphate + Diphosphate + S-Adenosyl-L-methionine <=> ATP + L-Methionine + H2O (R00177, EC 2.5.1.6). Catalysed by S-adenosylmethionine synthetase: IAG42_29745, IAG42_36510.
L-4-Hydroxyphenylglycine + L-Arginine + L-Serine <=> Nocardicin G. 5 ATP + 3 L-4-Hydroxyphenylglycine + L-Arginine + L-Serine + H2O <=> 5 AMP + 5 Diphosphate + Nocardicin G + L-4-Hydroxyphenylglycyl-L-arginine (R10880). Catalysed by MbtH protein: IAG42_36485.
dTDP-3-methyl-4-oxo-2,6-dideoxy-D-glucose <=> dTDP-3-methyl-4-oxo-2,6-dideoxy-L-allose (R08934, EC 5.1.3.-). Catalysed by NDP-hexose 5-epimerase: IAG42_36060; 5-epimerase: IAG42_35895.
dTDP-4-oxo-2,6-dideoxy-D-allose <=> dTDP-4-oxo-2,6-dideoxy-L-mannose (R06433, EC 5.1.3.-). Catalysed by 5-epimerase: IAG42_35895.
dTDP-3-N,N-dimethylamino-2,3,6-trideoxy-4-keto-D-glucose <=> dTDP-3-N,N-dimethylamino-4-oxo-2,3,6-trideoxy-L-allose (R11046, EC 5.1.3.-). Catalysed by 5-epimerase: IAG42_35895.
2-Hydroxy-5-methyl-1-naphthoate <=> 2,7-Dihydroxy-5-methyl-1-naphthoate. 2-Hydroxy-5-methyl-1-naphthoate + 2 Reduced ferredoxin + 2 H+ + Oxygen <=> 2,7-Dihydroxy-5-methyl-1-naphthoate + 2 Oxidized ferredoxin + H2O (R10796, EC 1.14.15.31). Catalysed by 2-hydroxy-5-methyl-1-naphthoate 7-hydroxylase: IAG42_07270, IAG42_15655, IAG42_31110, IAG42_33875.
Fe-coproporphyrin III <=> Heme. Fe-coproporphyrin III + 2 Hydrogen peroxide <=> Heme + 2 CO2 + 4 H2O (R11522, EC 1.3.98.5). Catalysed by hydrogen peroxide-dependent heme synthase: IAG42_08010.
L-Arogenate <=> L-Phenylalanine. L-Arogenate <=> L-Phenylalanine + H2O + CO2 (R00691, EC 4.2.1.51, 4.2.1.91). Catalysed by cyclohexadienyl dehydratase: IAG42_34655; prephenate dehydratase: pheA, IAG42_33450.
O-Acetyl-L-serine + Hydrogen sulfide <=> L-Cysteine. O-Acetyl-L-serine + Hydrogen sulfide <=> L-Cysteine + Acetate (R00897, EC 2.5.1.47). Catalysed by cysteine synthase: IAG42_31920, IAG42_37125.
3-Dehydroshikimate <=> 3,4-Dihydroxybenzoate. 3-Dehydroshikimate <=> 3,4-Dihydroxybenzoate + H2O (R01627, EC 4.2.1.118). Catalysed by 3-dehydroshikimate dehydratase: IAG42_35025.
L-Lysine <=> Cadaverine. L-Lysine <=> Cadaverine + CO2 (R00462, EC 4.1.1.18). Catalysed by lysine decarboxylase: desA (IAG42_22700).
Cadaverine => N-Hydroxycadaverine. Cadaverine + FADH2 + Oxygen <=> N-Hydroxycadaverine + FAD + H2O (R13598, EC 1.14.13.-). Catalysed by putrescine/cadaverine/1,3-diaminopropane N-hydroxylase: IAG42_22695, IAG42_26765.
trans,trans-Farnesyl diphosphate <=> di-trans,poly-cis-Undecaprenyl diphosphate. trans,trans-Farnesyl diphosphate + 8 Isopentenyl diphosphate <=> di-trans,poly-cis-Undecaprenyl diphosphate + 8 Diphosphate (R06447, EC 2.5.1.31). Catalysed by undecaprenyl diphosphate synthase: IAG42_24115.
trans,trans-Farnesyl diphosphate <=> (+)-epi-Isozizaene. trans,trans-Farnesyl diphosphate <=> (+)-epi-Isozizaene + Diphosphate (R07830, EC 4.2.3.37). Catalysed by epi-isozizaene synthase: IAG42_11640.
Links (+)-epi-Isozizaene and (5S)-Albaflavenol. (+)-epi-Isozizaene + 2 Reduced [2Fe-2S] ferredoxin + 2 H+ + Oxygen <=> (5S)-Albaflavenol + 2 Oxidized [2Fe-2S] ferredoxin + H2O (R08851, EC 1.14.15.39). Catalysed by epi-isozizaene 5-monooxygenase / beta-farnesene synthase: IAG42_11635.
Links (5S)-Albaflavenol and Albaflavenone. (5S)-Albaflavenol + 2 Reduced [2Fe-2S] ferredoxin + 2 H+ + Oxygen <=> Albaflavenone + 2 Oxidized [2Fe-2S] ferredoxin + 2 H2O (R08852, EC 1.14.15.39). Catalysed by epi-isozizaene 5-monooxygenase / beta-farnesene synthase: IAG42_11635.
Links (+)-epi-Isozizaene and (5R)-Albaflavenol. (+)-epi-Isozizaene + 2 Reduced [2Fe-2S] ferredoxin + 2 H+ + Oxygen <=> (5R)-Albaflavenol + 2 Oxidized [2Fe-2S] ferredoxin + H2O (R08853, EC 1.14.15.39). Catalysed by epi-isozizaene 5-monooxygenase / beta-farnesene synthase: IAG42_11635.
Links (5R)-Albaflavenol and Albaflavenone. (5R)-Albaflavenol + 2 Reduced [2Fe-2S] ferredoxin + 2 H+ + Oxygen <=> Albaflavenone + 2 Oxidized [2Fe-2S] ferredoxin + 2 H2O (R08854, EC 1.14.15.39). Catalysed by epi-isozizaene 5-monooxygenase / beta-farnesene synthase: IAG42_11635.
trans,trans-Farnesyl diphosphate <=> beta-Farnesene. trans,trans-Farnesyl diphosphate <=> beta-Farnesene + Diphosphate (R08695, EC 4.2.3.47). Catalysed by epi-isozizaene 5-monooxygenase / beta-farnesene synthase: IAG42_11635.
Acyl-carrier protein + Malonyl-CoA <=> Malonyl-[acyl-carrier protein]. Malonyl-CoA + Acyl-carrier protein <=> CoA + Malonyl-[acyl-carrier protein] (R01626, EC 2.3.1.39). Catalysed by [acyl-carrier-protein] S-malonyltransferase: IAG42_24590.
Ultra-long-chain mono-unsaturated trans-2-enoyl-[acyl-carrier protein] <=> Ultra-long-chain mono-unsaturated acyl-[acyl-carrier protein]. Ultra-long-chain mono-unsaturated acyl-[acyl-carrier protein] + NAD+ <=> Ultra-long-chain mono-unsaturated trans-2-enoyl-[acyl-carrier protein] + NADH + H+ (R13269, EC 1.3.1.118). Catalysed by meromycolic acid enoyl-[acyl-carrier protein] reductase: fabI (IAG42_27770).
Ultra-long-chain di-unsaturated trans-2-enoyl-[acyl-carrier protein] <=> Ultra-long-chain di-unsaturated acyl-[acyl-carrier protein]. Ultra-long-chain di-unsaturated acyl-[acyl-carrier protein] + NAD+ <=> Ultra-long-chain di-unsaturated trans-2-enoyl-[acyl-carrier protein] + NADH + H+ (R13273, EC 1.3.1.118). Catalysed by meromycolic acid enoyl-[acyl-carrier protein] reductase: fabI.
3,5-Dihydroxyphenylacetyl-CoA <=> 3,5-Dihydroxyphenylglyoxylate. 3,5-Dihydroxyphenylacetyl-CoA + Oxygen <=> 3,5-Dihydroxyphenylglyoxylate + CoA (R06624, EC 1.13.11.80). Catalysed by (3,5-dihydroxyphenyl)acetyl-CoA 1,2-dioxygenase: IAG42_36465.
Propanoyl-CoA + Malonyl-CoA <=> 3,5,7,9,11,13,15,17,19-Nonaoxo-henicosanoyl-[acp]. Propanoyl-CoA + 9 Malonyl-CoA + Acyl-carrier protein <=> 3,5,7,9,11,13,15,17,19-Nonaoxo-henicosanoyl-[acp] + 9 CO2 + 9 CoA (R06644, EC 2.3.1.-). Catalysed by minimal PKS ketosynthase (KS/KS alpha): IAG42_35940, IAG42_36715; minimal PKS chain-length factor (CLF/KS beta): IAG42_35945, IAG42_36720; minimal PKS acyl carrier protein: IAG42_35935, IAG42_36725.
7,9,12-Decaketide intermediate 4 <=> 7,9,12-Decaketide intermediate 5. 7,9,12-Decaketide intermediate 4 + NADPH + H+ <=> 7,9,12-Decaketide intermediate 5 + NADP+ (R09264, EC 1.1.1.-). Catalysed by ketoreductase: IAG42_35975, fabG.
Acetyl-CoA <=> Malonyl-CoA. ATP + Acetyl-CoA + HCO3- <=> ADP + Orthophosphate + Malonyl-CoA (R00742, EC 6.4.1.2). Catalysed by acetyl-CoA/propionyl-CoA/long-chain acyl-CoA carboxylase, biotin carboxylase, biotin carboxyl carrier protein: IAG42_03705, IAG42_13085.
Acetaldehyde <=> Acetate. Acetaldehyde + NAD+ + H2O <=> Acetate + NADH + H+ (R00710, EC 1.2.1.3). Catalysed by aldehyde dehydrogenase (NAD+): IAG42_03465, IAG42_13135, IAG42_19505, IAG42_24980, IAG42_28415.
Acetate <=> Acetyl-CoA. ATP + Acetate + CoA <=> AMP + Diphosphate + Acetyl-CoA (R00235, EC 6.2.1.1). Catalysed by acetyl-CoA synthetase: IAG42_07065, acs (IAG42_19300), IAG42_37150.
Propanoyl-CoA + Acetyl-CoA <=> 2-Methylacetoacetyl-CoA. Propanoyl-CoA + Acetyl-CoA <=> CoA + 2-Methylacetoacetyl-CoA (R00927, EC 2.3.1.16). Catalysed by acetyl-CoA acyltransferase: IAG42_08060, IAG42_25075, IAG42_30465.
cis-beta-D-Glucosyl-2-hydroxycinnamate <=> cis-2-Hydroxycinnamate. cis-beta-D-Glucosyl-2-hydroxycinnamate + H2O <=> cis-2-Hydroxycinnamate + D-Glucose (R04998, EC 3.2.1.21). Catalysed by beta-glucosidase: IAG42_04830, IAG42_36110; beta-glucosidase: IAG42_19035, IAG42_22600, IAG42_24040.
Acetaldehyde <=> Acetate. Acetaldehyde + NADP+ + H2O <=> Acetate + NADPH + H+ (R00711, EC 1.2.1.-). Catalysed by aldehyde dehydrogenase: IAG42_02190.
Malonyl-CoA <=> Dodecanoyl-[acyl-carrier protein]. Malonyl-CoA + Acetyl-CoA <=> Dodecanoyl-[acyl-carrier protein] (R11671). Catalysed by 3-oxoacyl-[acyl-carrier protein] reductase: IAG42_06815, IAG42_08900, IAG42_14875, IAG42_26560, IAG42_27645, fabG (IAG42_27765), fabG (IAG42_30380), IAG42_30590, IAG42_32460; [acyl-carrier-protein] S-malonyltransferase: IAG42_24590.
Octaketide bicyclic intermediate <=> (R)-Chiral alcohol. Octaketide bicyclic intermediate + NADPH + H+ <=> (R)-Chiral alcohol + NADP+ (R09309, EC 1.1.1.-). Catalysed by ketoreductase RED2: IAG42_21580, IAG42_35970.
(R)-Chiral alcohol <=> (R)-Hemiketal (R09310). Catalysed by ketoreductase RED2: IAG42_21580, IAG42_35970.
L-Aspartate <=> Oxaloacetate. L-Aspartate + 2-Oxoglutarate <=> Oxaloacetate + L-Glutamate (R00355, EC 2.6.1.1). Catalysed by aspartate aminotransferase: IAG42_14415.
Phosphoenolpyruvate + Glycerone <=> Pyruvate + Glycerone phosphate (R01012, EC 2.7.1.121). Catalysed by phosphoenolpyruvate---glycerone phosphotransferase subunit DhaK: dhaK (IAG42_32135).
Glycerone phosphate <=> sn-Glycerol 1-phosphate. sn-Glycerol 1-phosphate + NAD+ <=> Glycerone phosphate + NADH + H+ (R05679, EC 1.1.1.261). Catalysed by glycerol-1-phosphate dehydrogenase [NAD(P)+]: IAG42_05365.
Glycerone phosphate <=> sn-Glycerol 1-phosphate. sn-Glycerol 1-phosphate + NADP+ <=> Glycerone phosphate + NADPH + H+ (R05680, EC 1.1.1.261). Catalysed by glycerol-1-phosphate dehydrogenase [NAD(P)+]: IAG42_05365.
Pyruvate <=> Phosphoenolpyruvate. ATP + Pyruvate + H2O <=> AMP + Phosphoenolpyruvate + Orthophosphate (R00199, EC 2.7.9.2). Catalysed by pyruvate, water dikinase: ppsA (IAG42_00810).
Pyruvate <=> Phosphoenolpyruvate. ATP + Pyruvate <=> ADP + Phosphoenolpyruvate (R00200, EC 2.7.1.40). Catalysed by pyruvate kinase: pyk (IAG42_10785), pyk (IAG42_26775).
Pyruvate <=> Acetyl-CoA. Pyruvate + CoA + NAD+ <=> Acetyl-CoA + CO2 + NADH + H+ (R00209, EC 1.2.1.104). Catalysed by pyruvate dehydrogenase E1 component: aceE (IAG42_24645), aceE (IAG42_25725); dihydrolipoyl dehydrogenase: lpdA; pyruvate dehydrogenase E2 component (dihydrolipoyllysine-residue acetyltransferase): sucB (IAG42_25735).
Pyruvate <=> Acetyl-CoA. 2 Reduced ferredoxin + Acetyl-CoA + CO2 + 2 H+ <=> 2 Oxidized ferredoxin + Pyruvate + CoA (R01196, EC 1.2.7.11). Catalysed by 2-oxoglutarate/2-oxoacid ferredoxin oxidoreductase subunit alpha: IAG42_14610, IAG42_22310; 2-oxoglutarate/2-oxoacid ferredoxin oxidoreductase subunit beta: IAG42_14615, IAG42_22315.
Oxaloacetate <=> Phosphoenolpyruvate. GTP + Oxaloacetate <=> GDP + Phosphoenolpyruvate + CO2 (R00431, EC 4.1.1.32). Catalysed by phosphoenolpyruvate carboxykinase (GTP): IAG42_12855.
Oxaloacetate <=> Phosphoenolpyruvate. ITP + Oxaloacetate <=> IDP + Phosphoenolpyruvate + CO2 (R00726, EC 4.1.1.32). Catalysed by phosphoenolpyruvate carboxykinase (GTP): IAG42_12855.
4-Coumarate <=> 4-Hydroxystyrene. 4-Coumarate <=> 4-Hydroxystyrene + CO2 (R02952, EC 4.1.1.102). Catalysed by flavin prenyltransferase: IAG42_14915.
Sinapyl alcohol <=> Syringyl lignin (R03919, EC 1.11.1.21). Catalysed by catalase-peroxidase: katG (IAG42_11720).
Dopamine <=> 3,4-Dihydroxyphenylacetaldehyde. Dopamine + H2O + Oxygen <=> 3,4-Dihydroxyphenylacetaldehyde + Ammonia + Hydrogen peroxide (R04300, EC 1.4.3.21, 1.4.3.4). Catalysed by monoamine oxidase: IAG42_02985, IAG42_33165; primary-amine oxidase: IAG42_07825.
4-Hydroxyphenylglyoxylate <=> L-4-Hydroxyphenylglycine. 4-Hydroxyphenylglyoxylate + L-Tyrosine <=> L-4-Hydroxyphenylglycine + 3-(4-Hydroxyphenyl)pyruvate (R06626, EC 2.6.1.103). Catalysed by (S)-3,5-dihydroxyphenylglycine transaminase: IAG42_36490.
L-Tyrosine <=> 3,4-Dihydroxy-L-phenylalanine. L-Tyrosine + Oxygen <=> 3,4-Dihydroxy-L-phenylalanine + H2O (R00731, EC 1.14.18.1). Catalysed by tyrosinase: IAG42_15550.
L-Tyrosine <=> 3-(4-Hydroxyphenyl)pyruvate. L-Tyrosine + 2-Oxoglutarate <=> 3-(4-Hydroxyphenyl)pyruvate + L-Glutamate (R00734, EC 2.6.1.1, 2.6.1.9). Catalysed by aspartate aminotransferase: IAG42_14415; histidinol-phosphate aminotransferase: hisC, IAG42_26375, IAG42_27525.
Tyramine <=> Dopamine. Tyramine + Oxygen + NADH + H+ <=> Dopamine + NAD+ + H2O (R02383, EC 1.14.18.1). Catalysed by tyrosinase: IAG42_15550.
Coniferyl alcohol <=> Guaiacyl lignin (R02596, EC 1.11.1.21). Catalysed by catalase-peroxidase: katG.
4-Coumaryl alcohol <=> p-Hydroxyphenyl lignin (R04007, EC 1.11.1.21). Catalysed by catalase-peroxidase: katG.
Isopentenyl diphosphate + Geranyl diphosphate <=> 2-cis,6-trans-Farnesyl diphosphate. Geranyl diphosphate + Isopentenyl diphosphate <=> 2-cis,6-trans-Farnesyl diphosphate + Diphosphate (R08528, EC 2.5.1.68). Catalysed by short-chain Z-isoprenyl diphosphate synthase: IAG42_12625.
Dimethylallyl diphosphate <=> tRNA containing 6-isopentenyladenosine. Dimethylallyl diphosphate + tRNA adenine <=> Diphosphate + tRNA containing 6-isopentenyladenosine (R01122, EC 2.5.1.75). Catalysed by tRNA dimethylallyltransferase: miaA (IAG42_08765).
Dimethylallyl diphosphate <=> 1-Hydroxy-2-methyl-2-butenyl 4-diphosphate. Dimethylallyl diphosphate + 2 Oxidized ferredoxin + H2O <=> 1-Hydroxy-2-methyl-2-butenyl 4-diphosphate + 2 Reduced ferredoxin + 2 H+ (R08210, EC 1.17.7.4). Catalysed by 4-hydroxy-3-methylbut-2-en-1-yl diphosphate reductase: IAG42_12475.
Chorismate <=> 3-[(1-Carboxyvinyl)oxy]benzoate. Chorismate <=> 3-[(1-Carboxyvinyl)oxy]benzoate + H2O (R10666, EC 4.2.1.151). Catalysed by chorismate dehydratase: IAG42_14825.
3-[(1-Carboxyvinyl)oxy]benzoate <=> 6-Amino-6-deoxyfutalosine. S-Adenosyl-L-methionine + 3-[(1-Carboxyvinyl)oxy]benzoate + H2O <=> 6-Amino-6-deoxyfutalosine + L-Methionine + HCO3- (R10667, EC 2.5.1.120). Catalysed by aminodeoxyfutalosine synthase: mqnE (IAG42_14905).
Dehypoxanthine futalosine <=> Cyclic dehypoxanthine futalosine. Dehypoxanthine futalosine + S-Adenosyl-L-methionine <=> Cyclic dehypoxanthine futalosine + 5'-Deoxyadenosine + L-Methionine (R08588, EC 1.21.98.1). Catalysed by cyclic dehypoxanthinyl futalosine synthase: mqnC (IAG42_14800).
Cyclic dehypoxanthine futalosine <=> 1,4-Dihydroxy-6-naphthoate. Cyclic dehypoxanthine futalosine <=> 1,4-Dihydroxy-6-naphthoate + Glycerone (R08589, EC 4.1.99.29). Catalysed by 5,8-dihydroxy-2-naphthoate synthase: IAG42_15755.
Menaquinone <=> Menaquinol. Menaquinone + H+ + NADH <=> Menaquinol + NAD+ (R02964, EC 1.6.5.2). Catalysed by NAD(P)H dehydrogenase (quinone): IAG42_02880.
6-Amino-6-deoxyfutalosine <=> Futalosine. 6-Amino-6-deoxyfutalosine + H2O <=> Futalosine + Ammonia (R10695, EC 3.5.4.40). Catalysed by aminodeoxyfutalosine deaminase: IAG42_09435.
Futalosine <=> Dehypoxanthine futalosine. Futalosine + H2O <=> Dehypoxanthine futalosine + Hypoxanthine (R08587, EC 3.2.2.26). Catalysed by futalosine hydrolase: IAG42_15750.
2,3-Dihydroxybenzoate <=> Enterochelin. 6 ATP + 3 2,3-Dihydroxybenzoate + 3 L-Serine <=> Enterochelin + 6 AMP + 6 Diphosphate (R07644, EC 6.3.2.14). Catalysed by 2,3-dihydroxybenzoate---[aryl-carrier protein] ligase: IAG42_33255, IAG42_36260.
Phylloquinol <=> Phylloquinone. Phylloquinone + NADH + H+ <=> Phylloquinol + NAD+ (R03816, EC 1.6.5.2). Catalysed by NAD(P)H dehydrogenase (quinone): IAG42_02880.
L-Valine <=> 3-Methyl-2-oxobutanoic acid. L-Valine + Pyruvate <=> 3-Methyl-2-oxobutanoic acid + L-Alanine (R01215, EC 2.6.1.66). Catalysed by alanine-synthesizing transaminase: IAG42_06900, IAG42_12840.
L-Valine <=> 3-Methyl-2-oxobutanoic acid. L-Valine + H2O + NAD+ <=> 3-Methyl-2-oxobutanoic acid + Ammonia + NADH + H+ (R01434, EC 1.4.1.23). Catalysed by valine dehydrogenase (NAD+): IAG42_16920.
2-Oxoglutarate <=> Succinyl-CoA. 2 Reduced ferredoxin + Succinyl-CoA + CO2 + 2 H+ <=> 2 Oxidized ferredoxin + 2-Oxoglutarate + CoA (R01197, EC 1.2.7.11, 1.2.7.3). Catalysed by 2-oxoglutarate/2-oxoacid ferredoxin oxidoreductase subunit alpha: IAG42_14610, IAG42_22310; 2-oxoglutarate/2-oxoacid ferredoxin oxidoreductase subunit beta: IAG42_14615, IAG42_22315.
2-Oxoglutarate <=> Succinyl-CoA. 2-Oxoglutarate + CoA + NAD+ <=> Succinyl-CoA + CO2 + NADH + H+ (R08549, EC 1.2.1.105). Catalysed by dihydrolipoyl dehydrogenase: lpdA; multifunctional 2-oxoglutarate metabolism enzyme: IAG42_11360.
L-Glutamate <=> 2-Oxoglutarate. 2 L-Glutamate + NADP+ <=> L-Glutamine + 2-Oxoglutarate + NADPH + H+ (R00114, EC 1.4.1.13). Catalysed by glutamate synthase (NADPH) large chain: gltB (IAG42_26510); glutamate synthase (NADPH) small chain: IAG42_26515, IAG42_27000.
L-Glutamate <=> L-Glutamyl 5-phosphate. ATP + L-Glutamate <=> ADP + L-Glutamyl 5-phosphate (R00239, EC 2.7.2.11). Catalysed by glutamate 5-kinase: IAG42_23725.
L-Glutamate <=> N-Acetyl-L-glutamate. Acetyl-CoA + L-Glutamate <=> CoA + N-Acetyl-L-glutamate (R00259, EC 2.3.1.1). Catalysed by amino-acid N-acetyltransferase: IAG42_19750; glutamate N-acetyltransferase / amino-acid N-acetyltransferase: argJ (IAG42_29195); N-acetylglutamate synthase: IAG42_12110.
N-Acetyl-L-glutamate <=> N-Acetyl-L-glutamate 5-phosphate. ATP + N-Acetyl-L-glutamate <=> ADP + N-Acetyl-L-glutamate 5-phosphate (R02649, EC 2.7.2.8). Catalysed by acetylglutamate kinase: argB (IAG42_29200).
L-Glutamate + L-Aspartate 4-semialdehyde <=> 2-Oxoglutarate + L-2,4-Diaminobutanoate (R06977, EC 2.6.1.76). Catalysed by diaminobutyrate-2-oxoglutarate transaminase: IAG42_08725, ectB (IAG42_27500), IAG42_37105.
Links L-2,4-Diaminobutanoate and 1,3-Diaminopropane. L-2,4-Diaminobutanoate <=> 1,3-Diaminopropane + CO2 (R07650, EC 4.1.1.86). Catalysed by L-2,4-diaminobutyrate decarboxylase: desA.
Uroporphyrinogen I <=> Coproporphyrinogen I. Uroporphyrinogen I <=> Coproporphyrinogen I + 4 CO2 (R04972, EC 4.1.1.37). Catalysed by uroporphyrinogen decarboxylase: hemE.
Coproporphyrinogen III <=> Coproporphyrin III. Coproporphyrinogen III + 3 Oxygen <=> Coproporphyrin III + 3 Hydrogen peroxide (R04178, EC 1.3.3.15). Catalysed by protoporphyrinogen/coproporphyrinogen III oxidase: hemG.
Protoporphyrin <=> Magnesium protoporphyrin. ATP + Protoporphyrin + Magnesium cation + H2O <=> ADP + Orthophosphate + Magnesium protoporphyrin + 2 H+ (R03877, EC 6.6.1.1). Catalysed by magnesium chelatase subunit D: IAG42_27550.
Heme <=> Heme O. Heme + H2O + trans,trans-Farnesyl diphosphate <=> Heme O + Diphosphate (R07411, EC 2.5.1.141). Catalysed by heme o synthase: IAG42_27265.
Heme O <=> Heme A. Heme O + H2O + 2 Acceptor <=> Heme A + 2 Reduced acceptor (R07412, EC 1.17.99.9). Catalysed by heme a synthase: IAG42_27290.
Heme <=> Biliverdin. Heme + 6 Reduced ferredoxin + 3 Oxygen + 6 H+ <=> Biliverdin + Fe2+ + CO + 6 Oxidized ferredoxin + 3 H2O (R11579, EC 1.14.15.20). Catalysed by heme oxygenase (biliverdin-producing, ferredoxin): IAG42_25320.
3-Phospho-D-glycerate <=> 3-Phospho-D-glyceroyl phosphate. ATP + 3-Phospho-D-glycerate <=> ADP + 3-Phospho-D-glyceroyl phosphate (R01512, EC 2.7.2.3). Catalysed by phosphoglycerate kinase: IAG42_27210.
3-Phospho-D-glycerate <=> 3-Phosphonooxypyruvate. 3-Phospho-D-glycerate + NAD+ <=> 3-Phosphonooxypyruvate + NADH + H+ (R01513, EC 1.1.1.95). Catalysed by D-3-phosphoglycerate dehydrogenase / 2-oxoglutarate reductase: IAG42_10240.
L-Serine <=> Pyruvate. L-Serine <=> Pyruvate + Ammonia (R00220, EC 4.3.1.17, 4.3.1.19). Catalysed by L-serine dehydratase: IAG42_10500; threonine dehydratase: IAG42_12950.
L-Serine <=> O-Phospho-L-serine. O-Phospho-L-serine + H2O <=> L-Serine + Orthophosphate (R00582, EC 3.1.3.3). Catalysed by phosphoserine phosphatase: serB (IAG42_27800).
O-Phospho-L-serine <=> 3-Phosphonooxypyruvate. O-Phospho-L-serine + 2-Oxoglutarate <=> 3-Phosphonooxypyruvate + L-Glutamate (R04173, EC 2.6.1.52). Catalysed by phosphoserine aminotransferase: serC (IAG42_15660).
L-Serine <=> L-Cysteine. L-Serine + Hydrogen sulfide <=> L-Cysteine + H2O (R00891, EC 4.2.1.22). Catalysed by cystathionine beta-synthase: IAG42_20950.
L-Serine <=> L-Cystathionine. L-Serine + L-Homocysteine <=> L-Cystathionine + H2O (R01290, EC 4.2.1.22). Catalysed by cystathionine beta-synthase: IAG42_20950.
L-Cystathionine <=> L-Homocysteine. L-Cystathionine + H2O <=> L-Homocysteine + Ammonia + Pyruvate (R01286, EC 4.4.1.13). Catalysed by cysteine-S-conjugate beta-lyase: IAG42_18805, IAG42_32165.
L-Homocysteine <=> L-Methionine. 5-Methyltetrahydrofolate + L-Homocysteine <=> Tetrahydrofolate + L-Methionine (R00946, EC 2.1.1.13). Catalysed by 5-methyltetrahydrofolate--homocysteine methyltransferase: metH (IAG42_28815), metH (IAG42_36520).
2-(2'-Methylthio)ethylmalic acid <=> 3-(2'-Methylthio)ethylmalic acid (R08620, EC 4.2.1.170). Catalysed by 3-isopropylmalate/(R)-2-methylmalate dehydratase large subunit: leuC.
2-Oxo-5-methylthiopentanoic acid <=> Homomethionine. 2-Oxo-5-methylthiopentanoic acid + L-Amino acid <=> Homomethionine + 2-Oxo acid (R08622, EC 2.6.1.-). Catalysed by branched-chain amino acid aminotransferase: IAG42_10155, IAG42_29390.
L-Homocysteine <=> L-Methionine. S-Methyl-L-methionine + L-Homocysteine <=> 2 L-Methionine (R11063, EC 2.1.1.10). Catalysed by homocysteine S-methyltransferase: mmuM (IAG42_07630).
D-Glycerate <=> 2-Phospho-D-glycerate. D-Glycerate + ATP <=> 2-Phospho-D-glycerate + ADP (R08572, EC 2.7.1.165). Catalysed by glycerate 2-kinase: IAG42_06435.
2-Phospho-D-glycerate <=> Phosphoenolpyruvate. 2-Phospho-D-glycerate <=> Phosphoenolpyruvate + H2O (R00658, EC 4.2.1.11). Catalysed by enolase 1/2/3: eno (IAG42_20875).
2-Phospho-D-glycerate <=> 3-Phospho-D-glycerate (R01518, EC 5.4.2.11). Catalysed by 2,3-bisphosphoglycerate-dependent phosphoglycerate mutase: IAG42_16200.
Ammonia <=> Carbamoyl phosphate. ATP + Ammonia + HCO3- <=> ADP + Carbamoyl phosphate + H2O (R00150, EC 2.7.2.2). Catalysed by carbamate kinase: IAG42_04910, IAG42_32865.
Ammonia <=> L-Glutamine. L-Glutamine + H2O <=> L-Glutamate + Ammonia (R00256, EC 3.5.1.2, 6.3.5.5). Catalysed by glutaminase: glsA (IAG42_32815); carbamoyl-phosphate synthase large subunit: carB; carbamoyl-phosphate synthase small subunit: carA; phosphoribosylformylglycinamidine synthase subunit PurQ / glutaminase: purQ (IAG42_16970).
L-Proline <=> (S)-1-Pyrroline-5-carboxylate. L-Proline + NAD+ <=> (S)-1-Pyrroline-5-carboxylate + NADH + H+ (R01248, EC 1.5.1.2). Catalysed by pyrroline-5-carboxylate reductase: IAG42_12385, proC (IAG42_19895).
L-Proline <=> (S)-1-Pyrroline-5-carboxylate. L-Proline + NADP+ <=> (S)-1-Pyrroline-5-carboxylate + NADPH + H+ (R01251, EC 1.5.1.2). Catalysed by pyrroline-5-carboxylate reductase: IAG42_12385, proC.
L-Proline <=> (S)-1-Pyrroline-5-carboxylate. L-Proline + Quinone <=> (S)-1-Pyrroline-5-carboxylate + Hydroquinone (R01253, EC 1.5.5.2). Catalysed by proline dehydrogenase: IAG42_10220.
ATP + Glycerol <=> ADP + sn-Glycerol 3-phosphate (R00847, EC 2.7.1.30). Catalysed by glycerol kinase: glpK (IAG42_28800), glpK (IAG42_30095).
Links sn-Glycerol 3-phosphate and Glycerol. sn-Glycerol 3-phosphate + H2O <=> Glycerol + Orthophosphate (R00841, EC 3.1.3.21). Catalysed by glycerol-1-phosphatase: IAG42_27915.
Links D-Glyceraldehyde and D-Glycerate. D-Glyceraldehyde + NAD+ + H2O <=> D-Glycerate + NADH + H+ (R01752, EC 1.2.1.3). Catalysed by aldehyde dehydrogenase (NAD+): IAG42_03465, IAG42_13135, IAG42_19505, IAG42_24980, IAG42_28415.
CDP-diacylglycerol <=> Phosphatidylserine. CDP-diacylglycerol + L-Serine <=> CMP + Phosphatidylserine (R01800, EC 2.7.8.8). Catalysed by CDP-diacylglycerol---serine O-phosphatidyltransferase: pssA (IAG42_06430).
Phosphatidylserine <=> Phosphatidylethanolamine. Phosphatidylserine <=> Phosphatidylethanolamine + CO2 (R02055, EC 4.1.1.65). Catalysed by phosphatidylserine decarboxylase: IAG42_06425.
